One subsystem of AGORA2 Cronobacter sakazakii ES35, a genome-scale metabolic model of Cronobacter sakazakii ES35, version 2.01: 3 reactions and 3 genes.

- 3-Hydroxy-OPC4-CoA + NAD+ <-> 3-Oxo-OPC4-CoA + H+ + NADH in the cytosol. 3-Hydroxy-OPC4-CoA :NAD+ Oxidoreductase, encoded by WP_071601443.1 or UQ1_RS0103165 or UQ1_RS0115660.
- 3-Hydroxy-OPC6-CoA + NAD+ <-> 3-Oxo-OPC6-CoA + H+ + NADH in the cytosol. 3-Hydroxy-OPC6-CoA:NAD+ Oxidoreductase, encoded by UQ1_RS0103165 or WP_071601443.1 or UQ1_RS0115660.
- 3-Hydroxy-OPC8-CoA + NAD+ <-> 3-Oxo-OPC8-CoA + H+ + NADH in the cytosol. 3-Hydroxy-OPC8-CoA:NAD+ Oxidoreductase, encoded by UQ1_RS0115660 or UQ1_RS0103165 or WP_071601443.1.

Genes: WP_071601443.1, UQ1_RS0103165, UQ1_RS0115660

Subsystem: Fatty acid biosynthesis